One subsystem of JX_bin_27_pep (JianfengLiu1/Biohydrogen_GEMs_iMeta), a genome-scale metabolic model of an organism or community that the file does not name: 30 reactions and 5 genes.
The model file names no subsystems; reactions are grouped by the subsystem or pathway that their identifiers have in BiGG, VMH, KEGG or MetaCyc, so a group may be only a fragment of its pathway.

reaction | equation | compartment | EC | gene rule | PMID
O3-Acetyl-L-serine acetate-lyase (adding hydrogen sulfide) | O-Acetyl-L-serine + Reduced thioredoxin + Thiosulfate -> Acetate + L-Cysteine + Sulfite + Oxidized thioredoxin + H+ | cytosol | - | JX_bin_27_GM001441 | -
Gly-Cys aminopeptidase | Gly-Cys + H2O <-> L-Cysteine + Glycine + H+ | cytosol | - | JX_bin_27_GM001180 | -
Aminopeptidase | Gly asn L + H2O <-> L-Asparagine + Glycine | cytosol | - | JX_bin_27_GM001180 | -
Aminopeptidase | Gly asp L + H2O <-> L-Aspartate + Glycine | cytosol | - | JX_bin_27_GM001180 | -
Aminopeptidase | Ala L asp L + H2O <-> L-Alanine + L-Aspartate | cytosol | - | JX_bin_27_GM001180 | -
Aminopeptidase | Ala-Gln + H2O <-> L-Alanine + L-Glutamine | cytosol | - | JX_bin_27_GM001180 | -
Aminopeptidase | H2O + H+ + Met L ala L C8H16N2O3S <-> L-Alanine + L-Methionine | cytosol | - | JX_bin_27_GM001180 | -
Aminopeptidase | Ala-L-Thr-L + H2O <-> L-Alanine + L-Threonine | cytosol | - | JX_bin_27_GM001180 | -
Aminopeptidase | L-alanylglycine + H2O <-> L-Alanine + Glycine | cytosol | - | JX_bin_27_GM001180 | -
Aminopeptidase | Ala L glu L + H2O <-> L-Alanine + L-Glutamate | cytosol | - | JX_bin_27_GM001180 | -
Aminopeptidase | Ala-Leu + H2O <-> L-Alanine + L-Leucine | cytosol | - | JX_bin_27_GM001180 | -
Aminopeptidase | Ala-His + H2O <-> L-Alanine + L-Histidine | cytosol | - | JX_bin_27_GM001180 | -
Gly-Leu aminopeptidase | Gly-Leu + H2O <-> Glycine + L-Leucine + H+ | cytosol | - | JX_bin_27_GM001180 | -
Aminopeptidase | Gly-Gln + H2O <-> L-Glutamine + Glycine | cytosol | - | JX_bin_27_GM001180 | -
Pyridoxal-5-phosphate synthase | Glyceraldehyde 3-phosphate + L-Glutamine + Alpha-D-Ribose 5-phosphate -> L-Glutamate + 3 H2O + H+ + Phosphate + Pyridoxal 5'-phosphate | cytosol | - | JX_bin_27_GM001591 | -
Aminopeptidase | Gly glu L + H2O <-> L-Glutamate + Glycine | cytosol | - | JX_bin_27_GM001180 | -
Ornithine transacetylase | N2-Acetyl-L-ornithine + L-Glutamate <-> N-Acetyl-L-glutamate + Ornithine | cytosol | 2.3.1.35 | JX_bin_27_GM000845 | -
Aminopeptidase | Gly-Met + H2O <-> Glycine + L-Methionine | cytosol | - | JX_bin_27_GM001180 | -
Gly-Phe aminopeptidase | Gly-Phe + H2O <-> Glycine + L-Phenylalanine + H+ | cytosol | - | JX_bin_27_GM001180 | -
Gly-Try aminopeptidase | Gly-Tyr + H2O <-> Glycine + L-Tyrosine + H+ | cytosol | - | JX_bin_27_GM001180 | -
Pyridoxal-5-phosphate synthase | Glyceraldehyde 3-phosphate + L-Glutamine + D-Ribulose 5-phosphate -> L-Glutamate + 3 H2O + H+ + Phosphate + Pyridoxal 5'-phosphate | cytosol | - | JX_bin_27_GM001591 | -
Argininosuccinate synthase, reversible | L-Aspartate + ATP + L-Citrulline -> AMP + N(omega)-(L-Arginino)succinate + Diphosphate | cytosol | - | - | -
Aminopeptidase | Gly pro L C7H12N2O3 + H2O -> Glycine + H+ + L-Proline | cytosol | - | JX_bin_27_GM001180 | -
Aminopeptidase | H2O + Proline-histidine-glutamine tripeptide -> L-Glutamate + L-Histidine + L-Proline | cytosol | - | JX_bin_27_GM001180 | -
Aminopeptidase | H2O + Lysine-glutamine-glycine tripeptide -> L-Glutamate + Glycine + L-Lysine | cytosol | - | JX_bin_27_GM001180 | -
Aminopeptidase | Glycine-glycine-glutamine tripeptide + H2O -> L-Glutamine + 2 Glycine | cytosol | - | JX_bin_27_GM001180 | -
Aminopeptidase | H2O + Serine-glutamine-glycine tripeptide -> L-Glutamate + Glycine + L-Serine | cytosol | - | JX_bin_27_GM001180 | -
Chorismate synthase | 5-O-(1-Carboxyvinyl)-3-phosphoshikimate -> Chorismate + Phosphate | cytosol | - | - | -
Phosphoserine phosphatase (L-serine) | H2O + O-Phospho-L-serine -> Phosphate + L-Serine | cytosol | - | JX_bin_27_GM001483 | -
Phosphoserine:homoserine phosphotransferase | L-Homoserine + O-Phospho-L-serine -> O-Phospho-L-homoserine + L-Serine | cytosol | - | - | -

Subsystem: Amino Acid Metabolism